# Metabolic pathways - Tenacibaculum pacificus (part 2 of 5)
KEGG pathway tpac01100
Organism: Tenacibaculum pacificus (Prokaryotes > Bacteria > Bacteroidota > Tenacibaculum)
The steps and any description are KEGG's general ones. This genome's genes are matched to them by orthology.

Proline metabolism (module M00972, complete in this genome)
Step 2: L-Glutamate 5-semialdehyde <=> (S)-1-Pyrroline-5-carboxylate. L-Glutamate 5-semialdehyde <=> (S)-1-Pyrroline-5-carboxylate + H2O (R03314). Non-enzymatic.
Step 3: (S)-1-Pyrroline-5-carboxylate <=> L-Proline. L-Proline + NAD+ <=> (S)-1-Pyrroline-5-carboxylate + NADH + H+ (R01248, EC 1.5.1.2). Catalysed by pyrroline-5-carboxylate reductase: proC (PG913_00415). Alternatively: L-Proline + NADP+ <=> (S)-1-Pyrroline-5-carboxylate + NADPH + H+ (R01251, EC 1.5.1.2). Catalysed by pyrroline-5-carboxylate reductase: proC.
Step 4: L-Proline <=> (S)-1-Pyrroline-5-carboxylate. L-Proline + Quinone <=> (S)-1-Pyrroline-5-carboxylate + Hydroquinone (R01253, EC 1.5.5.2). Catalysed by proline dehydrogenase: PG913_05210.

UDP-GalNAcA biosynthesis, UDP-GlcNAc => UDP-GalNAcA (module M01036, complete in this genome)
Step 1: UDP-N-acetyl-alpha-D-glucosamine <=> UDP-N-acetyl-2-amino-2-deoxy-D-glucuronate. UDP-N-acetyl-alpha-D-glucosamine + 2 NAD+ + H2O <=> UDP-N-acetyl-2-amino-2-deoxy-D-glucuronate + 2 NADH + 2 H+ (R00421, EC 1.1.1.136). Catalysed by UDP-N-acetyl-D-glucosamine/UDP-N-acetyl-D-galactosamine dehydrogenase: PG913_02575.
Step 2: UDP-N-acetyl-2-amino-2-deoxy-D-glucuronate <=> UDP-N-acetyl-D-galactosaminuronic acid (R08706, EC 5.1.3.45). Catalysed by UDP-N-acetylglucosamine/UDP-N-acetyl-alpha-D-glucosaminouronate 4-epimerase: PG913_02570.
Step 3: From the substrate of step 1: UDP-N-acetyl-alpha-D-glucosamine <=> UDP-N-acetyl-D-galactosamine (R00418, EC 5.1.3.7). Catalysed by UDP-N-acetylglucosamine/UDP-N-acetyl-alpha-D-glucosaminouronate 4-epimerase: PG913_02570.
Step 4: UDP-N-acetyl-D-galactosamine <=> UDP-N-acetyl-D-galactosaminuronic acid. UDP-N-acetyl-D-galactosamine + 2 NAD+ + H2O <=> UDP-N-acetyl-D-galactosaminuronic acid + 2 NADH + 2 H+ (R06894, EC 1.1.1.-). Catalysed by UDP-N-acetyl-D-glucosamine/UDP-N-acetyl-D-galactosamine dehydrogenase: PG913_02575.

Phosphatidylethanolamine (PE) biosynthesis, PA => PS => PE (module M00093, complete in this genome)
Step 1: Phosphatidate <=> CDP-diacylglycerol. CTP + Phosphatidate <=> Diphosphate + CDP-diacylglycerol (R01799, EC 2.7.7.41). Catalysed by phosphatidate cytidylyltransferase: PG913_03470.
Step 2: CDP-diacylglycerol <=> Phosphatidylserine. CDP-diacylglycerol + L-Serine <=> CMP + Phosphatidylserine (R01800, EC 2.7.8.8). Catalysed by CDP-diacylglycerol---serine O-phosphatidyltransferase: PG913_05000.
Step 3: Phosphatidylserine <=> Phosphatidylethanolamine. Phosphatidylserine <=> Phosphatidylethanolamine + CO2 (R02055, EC 4.1.1.65). Catalysed by phosphatidylserine decarboxylase: PG913_02705.

Phosphate acetyltransferase-acetate kinase pathway, acetyl-CoA => acetate (module M00579, complete in this genome)
Step 1: Acetyl-CoA <=> Acetyl phosphate. Acetyl-CoA + Orthophosphate <=> CoA + Acetyl phosphate (R00230, EC 2.3.1.8). Catalysed by phosphate acetyltransferase: pta (PG913_02450).
Step 2: Acetyl phosphate <=> Acetate. ATP + Acetate <=> ADP + Acetyl phosphate (R00315, EC 2.7.2.1). Catalysed by acetate kinase: PG913_02455.

UDP-GlcA/GalA biosynthesis, UDP-Glc => UDP-GlcA => UDP-GalA (module M00999, complete in this genome)
Step 1: UDP-glucose <=> UDP-glucuronate. UDP-glucose + H2O + 2 NAD+ <=> UDP-glucuronate + 2 NADH + 2 H+ (R00286, EC 1.1.1.22). Catalysed by UDPglucose 6-dehydrogenase: PG913_02545.
Step 2: UDP-glucuronate <=> UDP-D-galacturonate (R01385, EC 5.1.3.6). Catalysed by UDP-glucuronate 4-epimerase: PG913_02550.

Citrate cycle (TCA cycle, Krebs cycle) (module M00009, partly present)
Step 1: Acetyl-CoA + Oxaloacetate <=> Citrate. Reaction R00351 (PG913_09085), as in step 1 of module M00010.
Step 2: Citrate <=> Isocitrate. Reaction R01325 (PG913_05480), as in step 2 of module M00010. Then: Reaction R01900 (PG913_05480), as in step 2 of module M00010. Alternatively: Reaction R01324 (PG913_05480), as in step 2 of module M00010.
Step 3: Isocitrate <=> 2-Oxoglutarate. Reaction R01899 (PG913_07900), as in step 3 of module M00010. Then: Reaction R00268 (PG913_07900), as in step 3 of module M00010. Alternatively: Reaction R00267 (PG913_07900), as in step 3 of module M00010.
Step 4: 2-Oxoglutarate + Enzyme N6-(lipoyl)lysine => [Dihydrolipoyllysine-residue succinyltransferase] S-succinyldihydrolipoyllysine. 2-Oxoglutarate + Thiamin diphosphate <=> 3-Carboxy-1-hydroxypropyl-ThPP + CO2 (R00621, EC 1.2.4.2). Catalysed by 2-oxoglutarate dehydrogenase E1 component: PG913_01260. Then: 3-Carboxy-1-hydroxypropyl-ThPP + Enzyme N6-(lipoyl)lysine <=> [Dihydrolipoyllysine-residue succinyltransferase] S-succinyldihydrolipoyllysine + Thiamin diphosphate (R03316, EC 1.2.4.2). Catalysed by 2-oxoglutarate dehydrogenase E1 component: PG913_01260. Alternatively: 2-Oxoglutarate + Enzyme N6-(lipoyl)lysine <=> [Dihydrolipoyllysine-residue succinyltransferase] S-succinyldihydrolipoyllysine + CO2 (R01700, EC 1.2.4.2). Catalysed by 2-oxoglutarate dehydrogenase E1 component: PG913_01260.
Step 5: [Dihydrolipoyllysine-residue succinyltransferase] S-succinyldihydrolipoyllysine => Succinyl-CoA + Enzyme N6-(dihydrolipoyl)lysine. Succinyl-CoA + Enzyme N6-(dihydrolipoyl)lysine <=> CoA + [Dihydrolipoyllysine-residue succinyltransferase] S-succinyldihydrolipoyllysine (R02570, EC 2.3.1.61). Catalysed by 2-oxoglutarate dehydrogenase E2 component (dihydrolipoamide succinyltransferase): odhB (PG913_01265), PG913_07755.
Step 6: Enzyme N6-(dihydrolipoyl)lysine <=> Enzyme N6-(lipoyl)lysine. Enzyme N6-(dihydrolipoyl)lysine + NAD+ <=> Enzyme N6-(lipoyl)lysine + NADH + H+ (R07618, EC 1.8.1.4). Catalysed by dihydrolipoyl dehydrogenase: lpdA.
Step 7: Succinyl-CoA <=> Succinate. ATP + Succinate + CoA <=> ADP + Orthophosphate + Succinyl-CoA (R00405, EC 6.2.1.5). Catalysed by succinyl-CoA synthetase alpha subunit: sucD (PG913_05085); succinyl-CoA synthetase beta subunit: sucC (PG913_04160).
Step 8: Succinate <=> Fumarate. Quinone + Succinate <=> Hydroquinone + Fumarate (R02164, EC 1.3.5.1). Catalysed by succinate dehydrogenase flavoprotein subunit: PG913_12630; succinate dehydrogenase iron-sulfur subunit: PG913_12635; succinate dehydrogenase cytochrome b subunit: PG913_12625.
Step 9: Fumarate <=> (S)-Malate. Reaction R01082. No gene is listed for this step.
Step 10: (S)-Malate <=> Oxaloacetate. (S)-Malate + NAD+ <=> Oxaloacetate + NADH + H+ (R00342, EC 1.1.1.37). Catalysed by malate dehydrogenase: mdh (PG913_10060).

Pentose phosphate pathway (Pentose phosphate cycle) (module M00004, partly present)
Step 1: beta-D-Glucose 6-phosphate <=> D-Glucono-1,5-lactone 6-phosphate. Reaction R02736 (zwf), as in step 1 of module M00008. Alternatively: beta-D-Glucose 6-phosphate + NAD+ <=> D-Glucono-1,5-lactone 6-phosphate + NADH + H+ (R10907, EC 1.1.1.363). Catalysed by glucose-6-phosphate 1-dehydrogenase: zwf.
Step 2: D-Glucono-1,5-lactone 6-phosphate <=> 6-Phospho-D-gluconate. Reaction R02035 (pgl), as in step 2 of module M00008.
Step 3: 6-Phospho-D-gluconate <=> D-Ribulose 5-phosphate. Reaction R01528 or R10221. No gene is listed for this step.
Step 4: D-Ribulose 5-phosphate <=> D-Xylulose 5-phosphate. Reaction R01529 (rpe), as in step 4 of module M00007.
Step 5: From the product of step 3: D-Ribulose 5-phosphate <=> D-Ribose 5-phosphate. Reaction R01056 (rpiB), as in step 5 of module M00007.
Step 6: D-Ribose 5-phosphate + D-Xylulose 5-phosphate <=> Sedoheptulose 7-phosphate + D-Glyceraldehyde 3-phosphate. Reaction R01641 (PG913_05540, PG913_07040), as in step 3 of module M00007.
Step 7: Sedoheptulose 7-phosphate + D-Glyceraldehyde 3-phosphate <=> D-Erythrose 4-phosphate + D-Fructose 6-phosphate. Reaction R08575 (fsa), as in step 2 of module M00007.
Step 8: D-Erythrose 4-phosphate + D-Xylulose 5-phosphate <=> D-Fructose 6-phosphate + D-Glyceraldehyde 3-phosphate. Reaction R01067 (PG913_05540, PG913_07040), as in step 1 of module M00007.
Step 9: D-Fructose 6-phosphate <=> alpha-D-Glucose 6-phosphate. alpha-D-Glucose 6-phosphate <=> D-Fructose 6-phosphate (R13199, EC 5.3.1.9). Catalysed by glucose-6-phosphate isomerase: pgi (PG913_00685).
Step 10: alpha-D-Glucose 6-phosphate <=> beta-D-Glucose 6-phosphate (R02739, EC 5.3.1.9). Catalysed by glucose-6-phosphate isomerase: pgi.

Tetrahydrofolate biosynthesis, GTP => THF (module M00126, partly present)
Step 1: GTP <=> Formamidopyrimidine nucleoside triphosphate. GTP + H2O <=> Formamidopyrimidine nucleoside triphosphate (R00428, EC 3.5.4.16). Catalysed by GTP cyclohydrolase IA: folE (PG913_01915), folE (PG913_02070), folE (PG913_04380), folE (PG913_08945).
Step 2: Formamidopyrimidine nucleoside triphosphate <=> 2,5-Diaminopyrimidine nucleoside triphosphate. Formamidopyrimidine nucleoside triphosphate + H2O <=> 2,5-Diaminopyrimidine nucleoside triphosphate + Formate (R05046, EC 3.5.4.16). Catalysed by GTP cyclohydrolase IA: folE.
Step 3: 2,5-Diaminopyrimidine nucleoside triphosphate <=> 2,5-Diamino-6-(5'-triphosphoryl-3',4'-trihydroxy-2'-oxopentyl)-amino-4-oxopyrimidine (R05048, EC 3.5.4.16). Catalysed by GTP cyclohydrolase IA: folE.
Step 4: 2,5-Diamino-6-(5'-triphosphoryl-3',4'-trihydroxy-2'-oxopentyl)-amino-4-oxopyrimidine <=> 7,8-Dihydroneopterin 3'-triphosphate. 7,8-Dihydroneopterin 3'-triphosphate + H2O <=> 2,5-Diamino-6-(5'-triphosphoryl-3',4'-trihydroxy-2'-oxopentyl)-amino-4-oxopyrimidine (R04639, EC 3.5.4.16). Catalysed by GTP cyclohydrolase IA: folE.
Step 5: 7,8-Dihydroneopterin 3'-triphosphate <=> Dihydroneopterin phosphate. Reaction R04638. No gene is listed for this step.
Step 6: Dihydroneopterin phosphate <=> 7,8-Dihydroneopterin. Reaction R04621. No gene is listed for this step.
- Alternative to steps 5-6: 7,8-Dihydroneopterin 3'-triphosphate <=> 7,8-Dihydroneopterin. 7,8-Dihydroneopterin 3'-triphosphate + 3 H2O <=> 7,8-Dihydroneopterin + 3 Orthophosphate (R04620, EC 3.1.3.1). Catalysed by alkaline phosphatase D: PG913_02000.
Step 7: 7,8-Dihydroneopterin <=> 6-(Hydroxymethyl)-7,8-dihydropterin. 7,8-Dihydroneopterin <=> Glycolaldehyde + 6-(Hydroxymethyl)-7,8-dihydropterin (R03504, EC 4.1.2.25). Catalysed by 7,8-dihydroneopterin aldolase/epimerase/oxygenase: folB (PG913_12575).
Step 8: 6-(Hydroxymethyl)-7,8-dihydropterin <=> 6-Hydroxymethyl-7,8-dihydropterin diphosphate. Reaction R03503. No gene is listed for this step.
Step 9: From the product of step 7: 6-(Hydroxymethyl)-7,8-dihydropterin <=> Dihydropteroate. Reaction R03066. No gene is listed for this step.
Step 10: From the product of step 8: 6-Hydroxymethyl-7,8-dihydropterin diphosphate <=> Dihydropteroate. Reaction R03067. No gene is listed for this step.
Step 11: Dihydropteroate <=> Dihydrofolate. ATP + Dihydropteroate + L-Glutamate <=> ADP + Orthophosphate + Dihydrofolate (R02237, EC 6.3.2.12, 6.3.2.17). Catalysed by dihydrofolate synthase / folylpolyglutamate synthase: PG913_02515.
Step 12: Dihydrofolate <=> Tetrahydrofolate. Tetrahydrofolate + NAD+ <=> Dihydrofolate + NADH + H+ (R00936, EC 1.5.1.3). Catalysed by dihydrofolate reductase: PG913_11360. Alternatively: Tetrahydrofolate + NADP+ <=> Dihydrofolate + NADPH + H+ (R00939, EC 1.5.1.3). Catalysed by dihydrofolate reductase: PG913_11360.

De novo purine biosynthesis, PRPP + glutamine => IMP (module M00048, partly present)
Step 1: 5-Phospho-alpha-D-ribose 1-diphosphate + L-Glutamine <=> 5-Phosphoribosylamine. Reaction R01072. No gene is listed for this step.
Step 2: 5-Phosphoribosylamine <=> 5'-Phosphoribosylglycinamide. ATP + 5-Phosphoribosylamine + Glycine <=> ADP + Orthophosphate + 5'-Phosphoribosylglycinamide (R04144, EC 6.3.4.13). Catalysed by phosphoribosylamine---glycine ligase: purD (PG913_00225).
Step 3: 5'-Phosphoribosylglycinamide <=> 5'-Phosphoribosyl-N-formylglycinamide. 10-Formyltetrahydrofolate + 5'-Phosphoribosylglycinamide <=> Tetrahydrofolate + 5'-Phosphoribosyl-N-formylglycinamide (R04325, EC 2.1.2.2). Catalysed by phosphoribosylglycinamide formyltransferase 1: PG913_11910.
Step 4: 5'-Phosphoribosyl-N-formylglycinamide <=> 2-(Formamido)-N1-(5'-phosphoribosyl)acetamidine. Reaction R04463. No gene is listed for this step.
Step 5: 2-(Formamido)-N1-(5'-phosphoribosyl)acetamidine <=> Aminoimidazole ribotide. ATP + 2-(Formamido)-N1-(5'-phosphoribosyl)acetamidine <=> ADP + Orthophosphate + Aminoimidazole ribotide (R04208, EC 6.3.3.1). Catalysed by phosphoribosylformylglycinamidine cyclo-ligase: PG913_09850.
Step 6: Aminoimidazole ribotide <=> 5-Carboxyamino-1-(5-phospho-D-ribosyl)imidazole. ATP + Aminoimidazole ribotide + HCO3- <=> ADP + Orthophosphate + 5-Carboxyamino-1-(5-phospho-D-ribosyl)imidazole (R07404, EC 6.3.4.18). Catalysed by 5-(carboxyamino)imidazole ribonucleotide synthase: PG913_10345.
Step 7: 5-Carboxyamino-1-(5-phospho-D-ribosyl)imidazole <=> 1-(5-Phospho-D-ribosyl)-5-amino-4-imidazolecarboxylate (R07405, EC 5.4.99.18). Catalysed by 5-(carboxyamino)imidazole ribonucleotide mutase: purE (PG913_10350).
Step 8: 1-(5-Phospho-D-ribosyl)-5-amino-4-imidazolecarboxylate <=> 1-(5'-Phosphoribosyl)-5-amino-4-(N-succinocarboxamide)-imidazole. ATP + 1-(5-Phospho-D-ribosyl)-5-amino-4-imidazolecarboxylate + L-Aspartate <=> ADP + Orthophosphate + 1-(5'-Phosphoribosyl)-5-amino-4-(N-succinocarboxamide)-imidazole (R04591, EC 6.3.2.6). Catalysed by phosphoribosylaminoimidazole-succinocarboxamide synthase: PG913_03895.
Step 9: 1-(5'-Phosphoribosyl)-5-amino-4-(N-succinocarboxamide)-imidazole <=> 1-(5'-Phosphoribosyl)-5-amino-4-imidazolecarboxamide. 1-(5'-Phosphoribosyl)-5-amino-4-(N-succinocarboxamide)-imidazole <=> Fumarate + 1-(5'-Phosphoribosyl)-5-amino-4-imidazolecarboxamide (R04559, EC 4.3.2.2). Catalysed by adenylosuccinate lyase: purB.
Step 10: 1-(5'-Phosphoribosyl)-5-amino-4-imidazolecarboxamide <=> 1-(5'-Phosphoribosyl)-5-formamido-4-imidazolecarboxamide. 10-Formyltetrahydrofolate + 1-(5'-Phosphoribosyl)-5-amino-4-imidazolecarboxamide <=> Tetrahydrofolate + 1-(5'-Phosphoribosyl)-5-formamido-4-imidazolecarboxamide (R04560, EC 2.1.2.3). Catalysed by phosphoribosylaminoimidazolecarboxamide formyltransferase / IMP cyclohydrolase: purH (PG913_11005).
Step 11: 1-(5'-Phosphoribosyl)-5-formamido-4-imidazolecarboxamide <=> IMP. IMP + H2O <=> 1-(5'-Phosphoribosyl)-5-formamido-4-imidazolecarboxamide (R01127, EC 3.5.4.10). Catalysed by phosphoribosylaminoimidazolecarboxamide formyltransferase / IMP cyclohydrolase: purH.

Lysine biosynthesis, succinyl-DAP pathway, aspartate => lysine (module M00016, partly present)
Step 1: L-Aspartate <=> 4-Phospho-L-aspartate. Reaction R00480 (PG913_12235, thrA), as in step 1 of module M00527.
Step 2: 4-Phospho-L-aspartate <=> L-Aspartate 4-semialdehyde. Reaction R02291 (PG913_00550), as in step 2 of module M00527.
Step 3: L-Aspartate 4-semialdehyde <=> (2S,4S)-4-Hydroxy-2,3,4,5-tetrahydrodipicolinate. Reaction R10147 (dapA), as in step 3 of module M00527.
Step 4: (2S,4S)-4-Hydroxy-2,3,4,5-tetrahydrodipicolinate <=> 2,3,4,5-Tetrahydrodipicolinate. Reaction R04198 (dapB), as in step 4 of module M00527. Alternatively: Reaction R04199 (dapB), as in step 4 of module M00527.
Step 5: 2,3,4,5-Tetrahydrodipicolinate <=> N-Succinyl-2-L-amino-6-oxoheptanedioate. Succinyl-CoA + 2,3,4,5-Tetrahydrodipicolinate + H2O <=> CoA + N-Succinyl-2-L-amino-6-oxoheptanedioate (R04365, EC 2.3.1.117). Catalysed by 2,3,4,5-tetrahydropyridine-2,6-dicarboxylate N-succinyltransferase: PG913_04880.
Step 6: N-Succinyl-2-L-amino-6-oxoheptanedioate <=> N-Succinyl-LL-2,6-diaminoheptanedioate. N-Succinyl-LL-2,6-diaminoheptanedioate + 2-Oxoglutarate <=> N-Succinyl-2-L-amino-6-oxoheptanedioate + L-Glutamate (R04475, EC 2.6.1.17). Catalysed by acetylornithine/N-succinyldiaminopimelate aminotransferase: PG913_07130.
Step 7: N-Succinyl-LL-2,6-diaminoheptanedioate <=> LL-2,6-Diaminoheptanedioate. Reaction R02734. No gene is listed for this step.
Step 8: LL-2,6-Diaminoheptanedioate <=> meso-2,6-Diaminoheptanedioate. Reaction R02735 (dapF), as in step 6 of module M00527.
Step 9: meso-2,6-Diaminoheptanedioate <=> L-Lysine. Reaction R00451 (lysA), as in step 7 of module M00527.

Heme biosynthesis, plants and bacteria, glutamate => heme (module M00121, partly present)
Step 1: L-Glutamate <=> L-Glutamyl-tRNA(Glu). tRNA(Glu) + L-Glutamate + ATP <=> L-Glutamyl-tRNA(Glu) + Diphosphate + AMP (R05578, EC 6.1.1.17). Catalysed by glutamyl-tRNA synthetase: gltX (PG913_00055).
Step 2: L-Glutamyl-tRNA(Glu) <=> (S)-4-Amino-5-oxopentanoate. L-Glutamyl-tRNA(Glu) + NADPH + H+ <=> (S)-4-Amino-5-oxopentanoate + tRNA(Glu) + NADP+ (R04109, EC 1.2.1.70). Catalysed by glutamyl-tRNA reductase: hemA (PG913_07795).
Step 3: (S)-4-Amino-5-oxopentanoate <=> 5-Aminolevulinate. 5-Aminolevulinate <=> (S)-4-Amino-5-oxopentanoate (R02272, EC 5.4.3.8). Catalysed by glutamate-1-semialdehyde 2,1-aminomutase: PG913_04915, hemL (PG913_07780).
Step 4: 5-Aminolevulinate <=> Porphobilinogen. 2 5-Aminolevulinate <=> Porphobilinogen + 2 H2O (R00036, EC 4.2.1.24). Catalysed by porphobilinogen synthase: hemB (PG913_07785).
Step 5: Porphobilinogen <=> Hydroxymethylbilane. 4 Porphobilinogen + H2O <=> Hydroxymethylbilane + 4 Ammonia (R00084, EC 2.5.1.61). Catalysed by hydroxymethylbilane synthase: hemC (PG913_07790).
Step 6: Hydroxymethylbilane <=> Uroporphyrinogen III. Hydroxymethylbilane <=> Uroporphyrinogen III + H2O (R03165, EC 4.2.1.75). Catalysed by uroporphyrinogen-III synthase: PG913_00885.
Step 7: Uroporphyrinogen III <=> Coproporphyrinogen III. Reaction R03197. No gene is listed for this step.
Step 8: Coproporphyrinogen III <=> Protoporphyrinogen IX. Coproporphyrinogen III + 2 S-Adenosyl-L-methionine <=> Protoporphyrinogen IX + 2 CO2 + 2 L-Methionine + 2 5'-Deoxyadenosine (R06895, EC 1.3.98.3). Catalysed by oxygen-independent coproporphyrinogen III oxidase: hemN (PG913_03125).
Step 9: Protoporphyrinogen IX <=> Protoporphyrin. Protoporphyrinogen IX + 3 Acceptor <=> Protoporphyrin + 3 Reduced acceptor (R12605, EC 1.3.99.-). Catalysed by protoporphyrinogen IX oxidase: PG913_07825.
Step 10: Protoporphyrin <=> Heme. Protoporphyrin + Fe2+ <=> Heme + 2 H+ (R00310, EC 4.98.1.1). Catalysed by protoporphyrin/coproporphyrin ferrochelatase: hemH (PG913_07815).

Cobalamin biosynthesis, anaerobic, uroporphyrinogen III => sirohydrochlorin => cobyrinate a,c-diamide (module M00924, partly present)
Step 1: Uroporphyrinogen III <=> Precorrin 2. 2 S-Adenosyl-L-methionine + Uroporphyrinogen III <=> 2 S-Adenosyl-L-homocysteine + Precorrin 2 (R03194, EC 2.1.1.107). Catalysed by uroporphyrin-III C-methyltransferase: cobA (PG913_07225).
Step 2: Precorrin 2 <=> Sirohydrochlorin. Precorrin 2 + NAD+ <=> Sirohydrochlorin + NADH + H+ (R03947, EC 1.3.1.76). Catalysed by precorrin-2 dehydrogenase: PG913_07220.
Step 3: Sirohydrochlorin <=> Cobalt-sirohydrochlorin. Sirohydrochlorin + Cobalt ion <=> Cobalt-sirohydrochlorin + 2 H+ (R05807, EC 4.99.1.3). Catalysed by sirohydrochlorin cobaltochelatase: PG913_05155.
Step 4: Cobalt-sirohydrochlorin <=> Cobalt-factor III. Cobalt-sirohydrochlorin + S-Adenosyl-L-methionine <=> Cobalt-factor III + S-Adenosyl-L-homocysteine (R05808, EC 2.1.1.151). Catalysed by precorrin-2/cobalt-factor-2 C20-methyltransferase: cobI (PG913_05150).
Step 5: Cobalt-factor III <=> Cobalt-precorrin 4. Reaction R11580. No gene is listed for this step.
Step 6: Cobalt-precorrin 4 <=> Cobalt-precorrin 5A. Reaction R05810. No gene is listed for this step.
Step 7: Cobalt-precorrin 5A <=> Cobalt-precorrin 5B. Reaction R07772. No gene is listed for this step.
Step 8: Cobalt-precorrin 5B <=> Cobalt-precorrin 6. Cobalt-precorrin 5B + S-Adenosyl-L-methionine <=> Cobalt-precorrin 6 + S-Adenosyl-L-homocysteine (R07773, EC 2.1.1.195). Catalysed by cobalt-precorrin-5B (C1)-methyltransferase: cbiD (PG913_05120).
Step 9: Cobalt-precorrin 6 <=> Cobalt-dihydro-precorrin 6. Cobalt-precorrin 6 + NADH + H+ <=> Cobalt-dihydro-precorrin 6 + NAD+ (R05812, EC 1.3.1.106). Catalysed by precorrin-6A/cobalt-precorrin-6A reductase: PG913_05125.
Step 10: Cobalt-dihydro-precorrin 6 <=> Cobalt-precorrin 7. Cobalt-dihydro-precorrin 6 + S-Adenosyl-L-methionine <=> Cobalt-precorrin 7 + S-Adenosyl-L-homocysteine + CO2 (R07774, EC 2.1.1.196). Catalysed by precorrin-6B C5,15-methyltransferase / cobalt-precorrin-6B C5,C15-methyltransferase: cbiE (PG913_05135).
Step 11: Cobalt-precorrin 7 <=> Cobalt-precorrin 8. Cobalt-precorrin 7 + S-Adenosyl-L-methionine <=> Cobalt-precorrin 8 + S-Adenosyl-L-homocysteine (R07775, EC 2.1.1.289). Catalysed by precorrin-6B C5,15-methyltransferase / cobalt-precorrin-6B C5,C15-methyltransferase: cbiE.
Step 12: Cobalt-precorrin 8 <=> Cobyrinate. Reaction R05814. No gene is listed for this step.
Step 13: Cobyrinate <=> Cob(II)yrinate a,c diamide. Cobyrinate + 2 L-Glutamine + 2 ATP + 2 H2O <=> Cob(II)yrinate a,c diamide + 2 L-Glutamate + 2 ADP + 2 Orthophosphate (R05815, EC 6.3.5.11). Catalysed by cobyrinic acid a,c-diamide synthase: PG913_05105.

Histidine biosynthesis, PRPP => histidine (module M00026, partly present)
Step 1: 5-Phospho-alpha-D-ribose 1-diphosphate <=> 1-(5-Phospho-D-ribosyl)-ATP. 1-(5-Phospho-D-ribosyl)-ATP + Diphosphate <=> ATP + 5-Phospho-alpha-D-ribose 1-diphosphate (R01071, EC 2.4.2.17). Catalysed by ATP phosphoribosyltransferase: hisG (PG913_05225).
Step 2: 1-(5-Phospho-D-ribosyl)-ATP <=> Phosphoribosyl-AMP. Reaction R04035. No gene is listed for this step.
Step 3: Phosphoribosyl-AMP <=> 5-(5-Phospho-D-ribosylaminoformimino)-1-(5-phosphoribosyl)-imidazole-4-carboxamide. Reaction R04037. No gene is listed for this step.
Step 4: 5-(5-Phospho-D-ribosylaminoformimino)-1-(5-phosphoribosyl)-imidazole-4-carboxamide <=> N-(5'-Phospho-D-1'-ribulosylformimino)-5-amino-1-(5''-phospho-D-ribosyl)-4-imidazolecarboxamide (R04640, EC 5.3.1.16). Catalysed by phosphoribosylformimino-5-aminoimidazole carboxamide ribotide isomerase: hisA (PG913_05250).
Step 5: N-(5'-Phospho-D-1'-ribulosylformimino)-5-amino-1-(5''-phospho-D-ribosyl)-4-imidazolecarboxamide <=> D-erythro-1-(Imidazol-4-yl)glycerol 3-phosphate. N-(5'-Phospho-D-1'-ribulosylformimino)-5-amino-1-(5''-phospho-D-ribosyl)-4-imidazolecarboxamide + L-Glutamine <=> D-erythro-1-(Imidazol-4-yl)glycerol 3-phosphate + 1-(5'-Phosphoribosyl)-5-amino-4-imidazolecarboxamide + L-Glutamate (R04558, EC 4.3.2.10). Catalysed by imidazole glycerol-phosphate synthase subunit HisF: hisF (PG913_05255); imidazole glycerol-phosphate synthase subunit HisH: hisH (PG913_05245).
Step 6: D-erythro-1-(Imidazol-4-yl)glycerol 3-phosphate <=> 3-(Imidazol-4-yl)-2-oxopropyl phosphate. D-erythro-1-(Imidazol-4-yl)glycerol 3-phosphate <=> 3-(Imidazol-4-yl)-2-oxopropyl phosphate + H2O (R03457, EC 4.2.1.19). Catalysed by imidazoleglycerol-phosphate dehydratase / histidinol-phosphatase: hisB (PG913_05240).
Step 7: 3-(Imidazol-4-yl)-2-oxopropyl phosphate <=> L-Histidinol phosphate. L-Histidinol phosphate + 2-Oxoglutarate <=> 3-(Imidazol-4-yl)-2-oxopropyl phosphate + L-Glutamate (R03243, EC 2.6.1.9). Catalysed by histidinol-phosphate aminotransferase: hisC (PG913_05235).
Step 8: L-Histidinol phosphate <=> L-Histidinol. L-Histidinol phosphate + H2O <=> L-Histidinol + Orthophosphate (R03013, EC 3.1.3.15). Catalysed by imidazoleglycerol-phosphate dehydratase / histidinol-phosphatase: hisB.
Step 9: L-Histidinol <=> L-Histidinal. L-Histidinol + NAD+ <=> L-Histidinal + NADH + H+ (R03012, EC 1.1.1.23). Catalysed by histidinol dehydrogenase: hisD (PG913_05230).
Step 10: L-Histidinal <=> L-Histidine. L-Histidinal + H2O + NAD+ <=> L-Histidine + NADH + H+ (R01163, EC 1.1.1.23). Catalysed by histidinol dehydrogenase: hisD.

Riboflavin biosynthesis, plants and bacteria, GTP => riboflavin/FMN/FAD (module M00125, partly present)
Step 1: GTP <=> 2,5-Diamino-6-(5-phospho-D-ribosylamino)pyrimidin-4(3H)-one. GTP + 4 H2O <=> Formate + 2,5-Diamino-6-(5-phospho-D-ribosylamino)pyrimidin-4(3H)-one + 2 Orthophosphate (R00425, EC 3.5.4.25). Catalysed by 3,4-dihydroxy 2-butanone 4-phosphate synthase / GTP cyclohydrolase II: ribB (PG913_04700).
Step 2: 2,5-Diamino-6-(5-phospho-D-ribosylamino)pyrimidin-4(3H)-one <=> 5-Amino-6-(5'-phosphoribosylamino)uracil. Reaction R03459. No gene is listed for this step.
Step 3: 5-Amino-6-(5'-phosphoribosylamino)uracil <=> 5-Amino-6-(5'-phospho-D-ribitylamino)uracil. Reaction R03458. No gene is listed for this step.
Step 4: 5-Amino-6-(5'-phospho-D-ribitylamino)uracil <=> 5-Amino-6-(1-D-ribitylamino)uracil. Reaction R07280. No gene is listed for this step.
Step 5: New starting compound: D-Ribulose 5-phosphate <=> L-3,4-Dihydroxybutan-2-one 4-phosphate. D-Ribulose 5-phosphate <=> L-3,4-Dihydroxybutan-2-one 4-phosphate + Formate (R07281, EC 4.1.99.12). Catalysed by 3,4-dihydroxy 2-butanone 4-phosphate synthase / GTP cyclohydrolase II: ribB.
Step 6: 5-Amino-6-(1-D-ribitylamino)uracil + L-3,4-Dihydroxybutan-2-one 4-phosphate <=> 6,7-Dimethyl-8-(D-ribityl)lumazine. 5-Amino-6-(1-D-ribitylamino)uracil + L-3,4-Dihydroxybutan-2-one 4-phosphate <=> 6,7-Dimethyl-8-(D-ribityl)lumazine + 2 H2O + Orthophosphate (R04457, EC 2.5.1.78). Catalysed by 6,7-dimethyl-8-ribityllumazine synthase: ribH (PG913_04045).
Step 7: 6,7-Dimethyl-8-(D-ribityl)lumazine <=> Riboflavin. 2 6,7-Dimethyl-8-(D-ribityl)lumazine <=> Riboflavin + 5-Amino-6-(1-D-ribitylamino)uracil (R00066, EC 2.5.1.9). Catalysed by riboflavin synthase: PG913_01510.
Step 8: Riboflavin <=> FMN. ATP + Riboflavin <=> ADP + FMN (R00549, EC 2.7.1.26). Catalysed by riboflavin kinase / FMN adenylyltransferase: PG913_12350.
Step 9: FMN <=> FAD. ATP + FMN <=> Diphosphate + FAD (R00161, EC 2.7.7.2). Catalysed by riboflavin kinase / FMN adenylyltransferase: PG913_12350.

Thiamine biosynthesis, prokaryotes, AIR (+ DXP/tyrosine) => TMP/TPP (module M00127, partly present)
Step 1: Sulfur-carrier protein <=> Adenylyl-[sulfur-carrier protein]. Reaction R07459. No gene is listed for this step.
Step 2: Adenylyl-[sulfur-carrier protein] <=> Thiocarboxy-[sulfur-carrier protein]. Reaction R07461. No gene is listed for this step.
Step 3: New starting compound: L-Tyrosine <=> Iminoglycine. L-Tyrosine + S-Adenosyl-L-methionine + Reduced acceptor <=> Iminoglycine + 4-Cresol + 5'-Deoxyadenosine + L-Methionine + Acceptor (R10246, EC 4.1.99.19). Catalysed by 2-iminoacetate synthase: thiH (PG913_09045).
Step 4: 1-Deoxy-D-xylulose 5-phosphate + Iminoglycine + Thiocarboxy-[sulfur-carrier protein] <=> 2-[(2R,5Z)-2-Carboxy-4-methylthiazol-5(2H)-ylidene]ethyl phosphate. 1-Deoxy-D-xylulose 5-phosphate + Iminoglycine + Thiocarboxy-[sulfur-carrier protein] <=> 2-[(2R,5Z)-2-Carboxy-4-methylthiazol-5(2H)-ylidene]ethyl phosphate + Sulfur-carrier protein + 2 H2O (R10247, EC 2.8.1.10). Catalysed by thiazole synthase: PG913_09050.
Step 5: 2-[(2R,5Z)-2-Carboxy-4-methylthiazol-5(2H)-ylidene]ethyl phosphate <=> 2-(2-Carboxy-4-methylthiazol-5-yl)ethyl phosphate. Reaction R09977. No gene is listed for this step.
Step 6: New starting compound: Aminoimidazole ribotide <=> 4-Amino-2-methyl-5-(phosphooxymethyl)pyrimidine. Aminoimidazole ribotide + S-Adenosyl-L-methionine <=> 4-Amino-2-methyl-5-(phosphooxymethyl)pyrimidine + 5'-Deoxyadenosine + L-Methionine + Formate + CO (R03472, EC 4.1.99.17). Catalysed by phosphomethylpyrimidine synthase: thiC (PG913_09070).
Step 7: 4-Amino-2-methyl-5-(phosphooxymethyl)pyrimidine <=> 4-Amino-5-hydroxymethyl-2-methylpyrimidine diphosphate. ATP + 4-Amino-2-methyl-5-(phosphooxymethyl)pyrimidine <=> ADP + 4-Amino-5-hydroxymethyl-2-methylpyrimidine diphosphate (R04509, EC 2.7.4.7). Catalysed by hydroxymethylpyrimidine/phosphomethylpyrimidine kinase: PG913_09060.
Step 8: 4-Amino-5-hydroxymethyl-2-methylpyrimidine diphosphate + 2-(2-Carboxy-4-methylthiazol-5-yl)ethyl phosphate <=> Thiamin monophosphate. 4-Amino-5-hydroxymethyl-2-methylpyrimidine diphosphate + 2-(2-Carboxy-4-methylthiazol-5-yl)ethyl phosphate <=> Thiamin monophosphate + Diphosphate + CO2 (R10712, EC 2.5.1.3). Catalysed by thiamine-phosphate pyrophosphorylase: thiE (PG913_09055), PG913_09065.
Step 9: Thiamin monophosphate <=> Thiamin diphosphate. ATP + Thiamin monophosphate <=> ADP + Thiamin diphosphate (R00617, EC 2.7.4.16). Catalysed by thiamine-monophosphate kinase: thiL (PG913_01350).

KDO2-lipid A biosynthesis, Raetz pathway, LpxL-LpxM type (module M00060, partly present)
Step 1: UDP-N-acetyl-alpha-D-glucosamine <=> UDP-3-O-(3-hydroxytetradecanoyl)-N-acetylglucosamine. (3R)-3-Hydroxytetradecanoyl-[acyl-carrier protein] + UDP-N-acetyl-alpha-D-glucosamine <=> Acyl-carrier protein + UDP-3-O-(3-hydroxytetradecanoyl)-N-acetylglucosamine (R04567, EC 2.3.1.129). Catalysed by UDP-N-acetylglucosamine acyltransferase: lpxA (PG913_05070).
Step 2: UDP-3-O-(3-hydroxytetradecanoyl)-N-acetylglucosamine <=> UDP-3-O-(3-hydroxytetradecanoyl)-D-glucosamine. Reaction R04587. No gene is listed for this step.
Step 3: UDP-3-O-(3-hydroxytetradecanoyl)-D-glucosamine <=> UDP-2,3-bis(3-hydroxytetradecanoyl)glucosamine. UDP-3-O-(3-hydroxytetradecanoyl)-D-glucosamine + (3R)-3-Hydroxytetradecanoyl-[acyl-carrier protein] <=> UDP-2,3-bis(3-hydroxytetradecanoyl)glucosamine + Acyl-carrier protein (R04550, EC 2.3.1.191). Catalysed by UDP-3-O-[3-hydroxymyristoyl] glucosamine N-acyltransferase: lpxD (PG913_04610), lpxD (PG913_05060), lpxD (PG913_05080).
Step 4: UDP-2,3-bis(3-hydroxytetradecanoyl)glucosamine <=> Lipid X. UDP-2,3-bis(3-hydroxytetradecanoyl)glucosamine + H2O <=> UMP + Lipid X (R04549, EC 3.6.1.54). Catalysed by UDP-2,3-diacylglucosamine hydrolase: PG913_11770.
Step 5: UDP-2,3-bis(3-hydroxytetradecanoyl)glucosamine + Lipid X <=> Lipid A disaccharide. UDP-2,3-bis(3-hydroxytetradecanoyl)glucosamine + Lipid X <=> UDP + Lipid A disaccharide (R04606, EC 2.4.1.182). Catalysed by lipid-A-disaccharide synthase: lpxB (PG913_10815).
Step 6: Lipid A disaccharide <=> 2,3,2'3'-Tetrakis(3-hydroxytetradecanoyl)-D-glucosaminyl-1,6-beta-D-glucosamine 1,4'-bisphosphate. ATP + Lipid A disaccharide <=> ADP + 2,3,2'3'-Tetrakis(3-hydroxytetradecanoyl)-D-glucosaminyl-1,6-beta-D-glucosamine 1,4'-bisphosphate (R04657, EC 2.7.1.130). Catalysed by tetraacyldisaccharide 4'-kinase: lpxK (PG913_03315).
Step 7: 2,3,2'3'-Tetrakis(3-hydroxytetradecanoyl)-D-glucosaminyl-1,6-beta-D-glucosamine 1,4'-bisphosphate <=> 3-Deoxy-D-manno-octulosonyl-lipid IV(A). Reaction R04658. No gene is listed for this step.
Step 8: 3-Deoxy-D-manno-octulosonyl-lipid IV(A) <=> KDO2-lipid IVA. Reaction R05074. No gene is listed for this step.
Step 9: KDO2-lipid IVA <=> Lauroyl-KDO2-lipid IV(A). Dodecanoyl-[acyl-carrier protein] + KDO2-lipid IVA <=> Lauroyl-KDO2-lipid IV(A) + Acyl-carrier protein (R05146, EC 2.3.1.241). Catalysed by Kdo2-lipid IVA lauroyltransferase/acyltransferase: PG913_09690.
Step 10: Lauroyl-KDO2-lipid IV(A) <=> KDO2-lipid A. Reaction R05075. No gene is listed for this step.

Menaquinone biosynthesis, chorismate (+ polyprenyl-PP) => menaquinol (module M00116, partly present)
Step 1: Chorismate <=> Isochorismate. Reaction R01717. No gene is listed for this step.
Step 2: Isochorismate <=> 2-Succinyl-5-enolpyruvyl-6-hydroxy-3-cyclohexene-1-carboxylate. Isochorismate + 2-Oxoglutarate <=> 2-Succinyl-5-enolpyruvyl-6-hydroxy-3-cyclohexene-1-carboxylate + CO2 (R08165, EC 2.2.1.9). Catalysed by 2-succinyl-5-enolpyruvyl-6-hydroxy-3-cyclohexene-1-carboxylate synthase: menD (PG913_04080).
Step 3: 2-Succinyl-5-enolpyruvyl-6-hydroxy-3-cyclohexene-1-carboxylate <=> (1R,6R)-6-Hydroxy-2-succinylcyclohexa-2,4-diene-1-carboxylate. Reaction R08166. No gene is listed for this step.
Step 4: (1R,6R)-6-Hydroxy-2-succinylcyclohexa-2,4-diene-1-carboxylate <=> 2-Succinylbenzoate. Reaction R04031. No gene is listed for this step.
Step 5: 2-Succinylbenzoate <=> 2-Succinylbenzoyl-CoA. ATP + 2-Succinylbenzoate + CoA <=> AMP + Diphosphate + 2-Succinylbenzoyl-CoA (R04030, EC 6.2.1.26). Catalysed by o-succinylbenzoate---CoA ligase: PG913_04525.
Step 6: 2-Succinylbenzoyl-CoA <=> 1,4-Dihydroxy-2-naphthoyl-CoA. 2-Succinylbenzoyl-CoA <=> 1,4-Dihydroxy-2-naphthoyl-CoA + H2O (R07263, EC 4.1.3.36). Catalysed by naphthoate synthase: PG913_04095.
Step 7: 1,4-Dihydroxy-2-naphthoyl-CoA <=> 1,4-Dihydroxy-2-naphthoate. 1,4-Dihydroxy-2-naphthoyl-CoA + H2O <=> 1,4-Dihydroxy-2-naphthoate + CoA (R07262, EC 3.1.2.28). Catalysed by 1,4-dihydroxy-2-naphthoyl-CoA hydrolase: PG913_04255.
Step 8: 1,4-Dihydroxy-2-naphthoate + all-trans-Polyprenyl diphosphate <=> Demethylmenaquinol. all-trans-Polyprenyl diphosphate + 1,4-Dihydroxy-2-naphthoate <=> Demethylmenaquinol + Diphosphate + CO2 (R10757, EC 2.5.1.74). Catalysed by 1,4-dihydroxy-2-naphthoate polyprenyltransferase: menA (PG913_04500).
Step 9: Demethylmenaquinol <=> Menaquinol. Demethylmenaquinol + S-Adenosyl-L-methionine <=> Menaquinol + S-Adenosyl-L-homocysteine (R09736, EC 2.1.1.163). Catalysed by demethylmenaquinone methyltransferase / 2-methoxy-6-polyprenyl-1,4-benzoquinol methylase: ubiE (PG913_11080).

Pimeloyl-ACP biosynthesis, BioC-BioH pathway, malonyl-ACP => pimeloyl-ACP (module M00572, partly present)
Step 1: Malonyl-[acyl-carrier protein] <=> Malonyl-[acp] methyl ester. Reaction R09543. No gene is listed for this step.
